# Valine, leucine and isoleucine degradation - Mycoplasmopsis bovis PG45
KEGG pathway mbv00280
Organism: Mycoplasmopsis bovis PG45 (Prokaryotes > Bacteria > Mycoplasmatota > Mycoplasmopsis)
Derived from the reference map by orthology, which does not show that the pathway is active here.
Class: Metabolism > Amino acid metabolism

Reactions:
* Enzyme N6-(dihydrolipoyl)lysine => Enzyme N6-(lipoyl)lysine. Enzyme N6-(dihydrolipoyl)lysine + NAD+ <=> Enzyme N6-(lipoyl)lysine + NADH + H+ (R07618, EC 1.8.1.4). Catalysed by dihydrolipoyl dehydrogenase: pdhD (MBOVPG45_0108).
